L-cysteine degradation II in an organism or community that the file does not name
Subsystem of GCA_006742065.1 (dienerlab/2026_strain_course), a genome-scale metabolic model of an organism or community that the file does not name. It holds 7 reactions and 5 genes.

reaction | equation | compartment | EC | gene rule | PMID
L-cystathionine cysteine-lyase (deaminating; 2-oxobutanoate-forming) | H2O + Cystathionine => NH3 + 2-Oxobutyrate + L-Cysteine | cytosol | 4.4.1.1 | AP019716_1_1580 or AP019716_1_280 or AP019716_1_524 or AP019716_1_548 | -
L-Cysteine hydrogen-sulfide-lyase (deaminating; pyruvate-forming) | H2O + L-Cysteine => H+ + Pyruvate + NH3 + H2S | cytosol | 4.4.1.13 | AP019716_1_1580 or AP019716_1_280 or AP019716_1_524 or AP019716_1_548 or AP019717_1_113 | -
L-Cystine L-Cysteine-lyase (deaminating) | H2O + L-Cystine <=> Pyruvate + NH3 + Thiocysteine | cytosol | 4.4.1.13 | AP019716_1_1580 or AP019716_1_280 or AP019716_1_524 or AP019716_1_548 or AP019717_1_113 | -
Selenomethionine methanethiol-lyase (deaminating) | H2O + Selenomethionine <=> NH3 + 2-Oxobutyrate + Methaneselenol | cytosol | 4.4.1.1 | AP019716_1_1580 or AP019716_1_280 or AP019716_1_524 or AP019716_1_548 | -
Selenocystathionine Lysteine-lyase (deaminating) | H2O + Selenocystathionine <=> NH3 + 2-Oxobutyrate + Selenocysteine | cytosol | 4.4.1.1 | AP019716_1_1580 or AP019716_1_280 or AP019716_1_524 or AP019716_1_548 | -
2-Aminobut-2-enoate aminohydrolase (spontaneous) | H2O + 2-Aminobut-2-enoate => NH3 + 2-Oxobutyrate | cytosol | 4.4.1.1 | AP019716_1_1580 or AP019716_1_280 or AP019716_1_524 or AP019716_1_548 | -
2-iminopropanoate deaminase | H2O + 2-iminiopropanoate => Pyruvate + NH3 | cytosol | 3.5.99.10 | - | -

Genes: AP019716_1_1580, AP019716_1_280, AP019716_1_524, AP019716_1_548, AP019717_1_113